Methanosarcina_barkeri_str__Fusaro_SEED_model (Waschina/gapseqEval): Glycolysis / Gluconeogenesis
Organism: Methanosarcina barkeri
15 reactions and 20 genes.
The model file names no subsystems; reactions are grouped by the subsystem or pathway that their identifiers have in BiGG, VMH, KEGG or MetaCyc, so a group may be only a fragment of its pathway.

1. ITP oxaloacetate carboxy lyase adding ITP phosphoenolpyruvate forming, EC 4.1.1.32
   Oxaloacetate + ITP ⇌ CO2 + Phosphoenolpyruvate + IDP  (cytosol_0)
   Genes: fig|269797.17.peg.3895

2. ATP pyruvate 2 O phosphotransferase, EC 2.7.1.40
   ATP + Pyruvate ⇌ ADP + Phosphoenolpyruvate + H+  (cytosol_0)
   Genes: fig|269797.17.peg.231

3. 2 phospho D glycerate hydro lyase phosphoenolpyruvate forming, EC 4.2.1.11
   2-Phospho-D-glycerate ⇌ H2O + Phosphoenolpyruvate  (cytosol_0)
   Genes: fig|269797.17.peg.3386

4. GTP oxaloacetate carboxy lyase adding GTPphosphoenolpyruvate forming, EC 4.1.1.32
   Oxaloacetate + GTP → CO2 + GDP + Phosphoenolpyruvate  (cytosol_0)
   Genes: fig|269797.17.peg.3895

5. 2-Phospho-D-glycerate 2,3-phosphomutase, EC 5.4.2.1, 5.4.2.11, 5.4.2.12
   2-Phospho-D-glycerate ⇌ 3-Phosphoglycerate  (cytosol_0)
   Genes: fig|269797.17.peg.3527 or (fig|269797.17.peg.1447 or fig|269797.17.peg.2627)

6. ATP:3-phospho-D-glycerate 1-phosphotransferase, EC 2.7.2.3
   ATP + 3-Phosphoglycerate ⇌ ADP + 1,3-Bisphospho-D-glycerate  (cytosol_0)
   Genes: fig|269797.17.peg.2139 or fig|269797.17.peg.4258

7. 3 phospho D glycerate 1 2 phosphomutase, EC 5.4.2.1, 5.4.2.4
   H+ + 1,3-Bisphospho-D-glycerate ⇌ DPG  (cytosol_0)
   Genes: fig|269797.17.peg.869 or fig|269797.17.peg.2630

8. D-Glyceraldehyde-3-phosphate:NADP+ oxidoreductase(phosphorylating), EC 1.2.1.13, 1.2.1.59
   NADPH + H+ + 1,3-Bisphospho-D-glycerate → NADP + Phosphate + Glyceraldehyde3-phosphate  (cytosol_0)
   Genes: fig|269797.17.peg.1907

9. D glyceraldehyde 3 phosphate aldose ketose isomerase, EC 5.3.1.1
   Glyceraldehyde3-phosphate ⇌ Glycerone-phosphate  (cytosol_0)
   Genes: fig|269797.17.peg.1116

10. Ethanol:NAD+ oxidoreductase, EC 1.1.1.1, 1.1.1.71
   NAD + Ethanol ⇌ NADH + H+ + Acetaldehyde  (cytosol_0)
   Genes: fig|269797.17.peg.925 or fig|269797.17.peg.925

11. rxn00544, EC 4.1.1.1
   TPP + Acetaldehyde ⇌ 2-Hydroxyethyl-ThPP  (cytosol_0)
   Genes: fig|269797.17.peg.1680 or fig|269797.17.peg.1680

12. Acetaldehyde:NAD+ oxidoreductase, EC 1.2.1.3, 1.2.1.5
   H2O + NAD + Acetaldehyde → NADH + Acetate + 2 H+  (cytosol_0)
   Genes: fig|269797.17.peg.2838

13. Acetate:CoA ligase (ADP-forming), EC 6.2.1.13
   ATP + CoA + Acetate ⇌ ADP + Phosphate + Acetyl-CoA  (cytosol_0)
   Genes: fig|269797.17.peg.4376

14. pyruvate thiamin diphosphate acetaldehydetransferase decarboxylating, EC 1.2.4.1, 2.2.1.6, 4.1.1.1
   Pyruvate + TPP + H+ → CO2 + 2-Hydroxyethyl-ThPP  (cytosol_0)
   Genes: fig|269797.17.peg.1680 or (fig|269797.17.peg.284 and fig|269797.17.peg.285) or fig|269797.17.peg.1680

15. alpha-D-Glucose 1-phosphate 1,6-phosphomutase, EC 5.4.2.2, 5.4.2.5
   Glucose-1-phosphate ⇌ D-glucose-6-phosphate  (cytosol_0)
   Genes: fig|269797.17.peg.255 or fig|269797.17.peg.895

Genes: fig|269797.17.peg.4376, fig|269797.17.peg.3895, fig|269797.17.peg.1680, fig|269797.17.peg.231, fig|269797.17.peg.2838, fig|269797.17.peg.1116, fig|269797.17.peg.2139, fig|269797.17.peg.4258, fig|269797.17.peg.3527, fig|269797.17.peg.1447, fig|269797.17.peg.2627, fig|269797.17.peg.925, fig|269797.17.peg.284, fig|269797.17.peg.285, fig|269797.17.peg.3386, fig|269797.17.peg.869, fig|269797.17.peg.2630, fig|269797.17.peg.1907, fig|269797.17.peg.255, fig|269797.17.peg.895